# Biosynthesis of cofactors - Methanococcus maripaludis S2
KEGG pathway mmp01240
Organism: Methanococcus maripaludis S2 (Prokaryotes > Archaea > Methanobacteriota > Methanococcus)
The steps and any description are KEGG's general ones. This genome's genes are matched to them by orthology.
Class: Pathway map

Cobalamin biosynthesis, anaerobic, uroporphyrinogen III => sirohydrochlorin => cobyrinate a,c-diamide (module M00924, complete in this genome)
(1) Uroporphyrinogen III => Precorrin 2. 2 S-Adenosyl-L-methionine + Uroporphyrinogen III <=> 2 S-Adenosyl-L-homocysteine + Precorrin 2 (R03194, EC 2.1.1.107). Catalysed by uroporphyrin-III C-methyltransferase: cobA (MMP0966).
(2) Precorrin 2 => Sirohydrochlorin. Precorrin 2 + NAD+ <=> Sirohydrochlorin + NADH + H+ (R03947, EC 1.3.1.76). Catalysed by precorrin-2 dehydrogenase: MMP0089.
(3) Sirohydrochlorin => Cobalt-sirohydrochlorin. Sirohydrochlorin + Cobalt ion <=> Cobalt-sirohydrochlorin + 2 H+ (R05807, EC 4.99.1.3). Catalysed by sirohydrochlorin cobalto/nickelchelatase: cbiX(s) (MMP0164).
(4) Cobalt-sirohydrochlorin => Cobalt-factor III. Cobalt-sirohydrochlorin + S-Adenosyl-L-methionine <=> Cobalt-factor III + S-Adenosyl-L-homocysteine (R05808, EC 2.1.1.151). Catalysed by precorrin-2/cobalt-factor-2 C20-methyltransferase: cbiL (MMP0319).
(5) Cobalt-factor III => Cobalt-precorrin 4. S-Adenosyl-L-methionine + Cobalt-factor III + Reduced acceptor <=> S-Adenosyl-L-homocysteine + Cobalt-precorrin 4 + Acceptor (R11580, EC 2.1.1.272). Catalysed by precorrin-3B C17-methyltransferase / cobalt-factor III methyltransferase: cbiH (MMP0953).
(6) Cobalt-precorrin 4 => Cobalt-precorrin 5A. Cobalt-precorrin 4 + S-Adenosyl-L-methionine <=> Cobalt-precorrin 5A + S-Adenosyl-L-homocysteine (R05810, EC 2.1.1.271). Catalysed by precorrin-4/cobalt-precorrin-4 C11-methyltransferase: cbiF (MMP1662).
(7) Cobalt-precorrin 5A => Cobalt-precorrin 5B. Cobalt-precorrin 5A + H2O <=> Cobalt-precorrin 5B + Acetaldehyde (R07772, EC 3.7.1.12). Catalysed by cobalt-precorrin 5A hydrolase: cbiG (MMP1591).
(8) Cobalt-precorrin 5B => Cobalt-precorrin 6. Cobalt-precorrin 5B + S-Adenosyl-L-methionine <=> Cobalt-precorrin 6 + S-Adenosyl-L-homocysteine (R07773, EC 2.1.1.195). Catalysed by cobalt-precorrin-5B (C1)-methyltransferase: MMP1203.
(9) Cobalt-precorrin 6 => Cobalt-dihydro-precorrin 6. Cobalt-precorrin 6 + NADH + H+ <=> Cobalt-dihydro-precorrin 6 + NAD+ (R05812, EC 1.3.1.106). Catalysed by precorrin-6A/cobalt-precorrin-6A reductase: cbiJ (MMP0599).
(10) Cobalt-dihydro-precorrin 6 => Cobalt-precorrin 7. Cobalt-dihydro-precorrin 6 + S-Adenosyl-L-methionine <=> Cobalt-precorrin 7 + S-Adenosyl-L-homocysteine + CO2 (R07774, EC 2.1.1.196). Catalysed by cobalt-precorrin-6B (C15)-methyltransferase: MMP1221.
(11) Cobalt-precorrin 7 => Cobalt-precorrin 8. Cobalt-precorrin 7 + S-Adenosyl-L-methionine <=> Cobalt-precorrin 8 + S-Adenosyl-L-homocysteine (R07775, EC 2.1.1.289). Catalysed by cobalt-precorrin-7 (C5)-methyltransferase: cbiE (MMP1227).
(12) Cobalt-precorrin 8 <=> Cobyrinate (R05814, EC 5.4.99.60). Catalysed by precorrin-8X/cobalt-precorrin-8 methylmutase: cbiC (MMP0330).
(13) Cobyrinate => Cob(II)yrinate a,c diamide. Cobyrinate + 2 L-Glutamine + 2 ATP + 2 H2O <=> Cob(II)yrinate a,c diamide + 2 L-Glutamate + 2 ADP + 2 Orthophosphate (R05815, EC 6.3.5.11). Catalysed by cobyrinic acid a,c-diamide synthase: cbiA (MMP1477), cbiA (MMP1478).

2-Oxocarboxylic acid chain extension, 2-oxoglutarate => 2-oxoadipate => 2-oxopimelate => 2-oxosuberate (module M00608, complete in this genome)
(1) 2-Oxoglutarate + Acetyl-CoA => (R)-2-Hydroxybutane-1,2,4-tricarboxylate. Acetyl-CoA + H2O + 2-Oxoglutarate <=> (R)-2-Hydroxybutane-1,2,4-tricarboxylate + CoA (R00271, EC 2.3.3.14). Catalysed by methanogen homocitrate synthase: aksA (MMP0153).
(2) (R)-2-Hydroxybutane-1,2,4-tricarboxylate => (Z)-But-1-ene-1,2,4-tricarboxylate. (R)-2-Hydroxybutane-1,2,4-tricarboxylate <=> (Z)-But-1-ene-1,2,4-tricarboxylate + H2O (R03444, EC 4.2.1.114). Catalysed by methanogen homoaconitase large subunit: MMP1480; methanogen homoaconitase small subunit: MMP0381.
(3) (Z)-But-1-ene-1,2,4-tricarboxylate => Homoisocitrate. Homoisocitrate <=> (Z)-But-1-ene-1,2,4-tricarboxylate + H2O (R04371, EC 4.2.1.114). Catalysed by methanogen homoaconitase large subunit: MMP1480; methanogen homoaconitase small subunit: MMP0381.
Alternative to steps 2-3: (R)-2-Hydroxybutane-1,2,4-tricarboxylate <=> Homoisocitrate (R09720, EC 4.2.1.114). Catalysed by methanogen homoaconitase large subunit: MMP1480; methanogen homoaconitase small subunit: MMP0381.
(4) Homoisocitrate => 2-Oxoadipate. Homoisocitrate + NAD+ <=> 2-Oxoadipate + CO2 + NADH + H+ (R01934, EC 1.1.1.87). Catalysed by methanogen homoisocitrate dehydrogenase: aksF (MMP0880).
(5) 2-Oxoadipate + Acetyl-CoA => (R)-(Homo)2-citrate. 2-Oxoadipate + Acetyl-CoA + H2O <=> (R)-(Homo)2-citrate + CoA (R08331, EC 2.3.3.-). Catalysed by methanogen homocitrate synthase: aksA.
(6) (R)-(Homo)2-citrate => cis-(Homo)2-aconitate. (R)-(Homo)2-citrate <=> cis-(Homo)2-aconitate + H2O (R10392, EC 4.2.1.114). Catalysed by methanogen homoaconitase large subunit: MMP1480; methanogen homoaconitase small subunit: MMP0381.
(7) cis-(Homo)2-aconitate => (-)-threo-Iso(homo)2-citrate. cis-(Homo)2-aconitate + H2O <=> (-)-threo-Iso(homo)2-citrate (R10393, EC 4.2.1.114). Catalysed by methanogen homoaconitase large subunit: MMP1480; methanogen homoaconitase small subunit: MMP0381.
Alternative to steps 6-7: (R)-(Homo)2-citrate <=> (-)-threo-Iso(homo)2-citrate (R10391, EC 4.2.1.114). Catalysed by methanogen homoaconitase large subunit: MMP1480; methanogen homoaconitase small subunit: MMP0381.
(8) (-)-threo-Iso(homo)2-citrate => 2-Oxopimelate. (-)-threo-Iso(homo)2-citrate + NAD+ <=> 2-Oxopimelate + CO2 + NADH + H+ (R08214, EC 1.1.1.-). Catalysed by methanogen homoisocitrate dehydrogenase: aksF.
(9) 2-Oxopimelate + Acetyl-CoA => (R)-(Homo)3-citrate. 2-Oxopimelate + Acetyl-CoA + H2O <=> (R)-(Homo)3-citrate + CoA (R08332, EC 2.3.3.-). Catalysed by methanogen homocitrate synthase: aksA.
(10) (R)-(Homo)3-citrate => cis-(Homo)3-aconitate. (R)-(Homo)3-citrate <=> cis-(Homo)3-aconitate + H2O (R10395, EC 4.2.1.114). Catalysed by methanogen homoaconitase large subunit: MMP1480; methanogen homoaconitase small subunit: MMP0381.
(11) cis-(Homo)3-aconitate => (-)-threo-Iso(homo)3-citrate. cis-(Homo)3-aconitate + H2O <=> (-)-threo-Iso(homo)3-citrate (R10396, EC 4.2.1.114). Catalysed by methanogen homoaconitase large subunit: MMP1480; methanogen homoaconitase small subunit: MMP0381.
Alternative to steps 10-11: (R)-(Homo)3-citrate <=> (-)-threo-Iso(homo)3-citrate (R10394, EC 4.2.1.114). Catalysed by methanogen homoaconitase large subunit: MMP1480; methanogen homoaconitase small subunit: MMP0381.
(12) (-)-threo-Iso(homo)3-citrate => 2-Oxosuberate. (-)-threo-Iso(homo)3-citrate + NAD+ <=> 2-Oxosuberate + CO2 + NADH + H+ (R08215, EC 1.1.1.-). Catalysed by methanogen homoisocitrate dehydrogenase: aksF.

De novo pyrimidine biosynthesis, glutamine (+ PRPP) => UMP (module M00051, complete in this genome)
(1) L-Glutamine => Carbamoyl phosphate. 2 ATP + L-Glutamine + HCO3- + H2O <=> 2 ADP + Orthophosphate + L-Glutamate + Carbamoyl phosphate (R00575, EC 6.3.5.5). Catalysed by carbamoyl-phosphate synthase large subunit: carB (MMP1013); carbamoyl-phosphate synthase small subunit: carA (MMP1589).
(2) Carbamoyl phosphate => N-Carbamoyl-L-aspartate. Carbamoyl phosphate + L-Aspartate <=> Orthophosphate + N-Carbamoyl-L-aspartate (R01397, EC 2.1.3.2). Catalysed by aspartate carbamoyltransferase catalytic subunit: pyrB (MMP1659); aspartate carbamoyltransferase regulatory subunit: pyrI (MMP1104).
(3) N-Carbamoyl-L-aspartate => (S)-Dihydroorotate. (S)-Dihydroorotate + H2O <=> N-Carbamoyl-L-aspartate (R01993, EC 3.5.2.3). Catalysed by dihydroorotase: pyrC (MMP1009).
(4) (S)-Dihydroorotate => Orotate. (S)-Dihydroorotate + NAD+ <=> Orotate + H+ + NADH (R01869, EC 1.3.1.14). Catalysed by dihydroorotate dehydrogenase electron transfer subunit: MMP0919; dihydroorotate dehydrogenase (NAD+) catalytic subunit: pyrD (MMP0439).
(5) Orotate + 5-Phospho-alpha-D-ribose 1-diphosphate => Orotidine 5'-phosphate. Orotidine 5'-phosphate + Diphosphate <=> Orotate + 5-Phospho-alpha-D-ribose 1-diphosphate (R01870, EC 2.4.2.10). Catalysed by orotate phosphoribosyltransferase: pyrE (MMP1492).
(6) Orotidine 5'-phosphate => UMP. Orotidine 5'-phosphate <=> UMP + CO2 (R00965, EC 4.1.1.23). Catalysed by orotidine-5'-phosphate decarboxylase: pyrF (MMP0602).

F420 biosynthesis, archaea (module M00378, complete in this genome)
(1) 5-Amino-6-(1-D-ribitylamino)uracil => 5-Amino-5-(4-hydroxybenzyl)-6-(D-ribitylimino)-5,6-dihydrouracil. 5-Amino-6-(1-D-ribitylamino)uracil + L-Tyrosine + S-Adenosyl-L-methionine <=> 5-Amino-5-(4-hydroxybenzyl)-6-(D-ribitylimino)-5,6-dihydrouracil + Iminoglycine + L-Methionine + 5'-Deoxyadenosine (R12161, EC 2.5.1.147). Catalysed by 5-amino-6-(D-ribitylamino)uracil---L-tyrosine 4-hydroxyphenyl transferase: cofH (MMP0056), cofH (MMP0057).
(2) 5-Amino-5-(4-hydroxybenzyl)-6-(D-ribitylimino)-5,6-dihydrouracil => 7,8-Didemethyl-8-hydroxy-5-deazariboflavin. 5-Amino-5-(4-hydroxybenzyl)-6-(D-ribitylimino)-5,6-dihydrouracil + S-Adenosyl-L-methionine <=> 7,8-Didemethyl-8-hydroxy-5-deazariboflavin + Ammonia + L-Methionine + 5'-Deoxyadenosine (R12162, EC 4.3.1.32). Catalysed by 7,8-didemethyl-8-hydroxy-5-deazariboflavin synthase: cofG (MMP0876).
(3) New starting compound: (2S)-2-Phospholactate => (2S)-Lactyl-2-diphospho-5'-guanosine. (2S)-2-Phospholactate + GTP <=> (2S)-Lactyl-2-diphospho-5'-guanosine + Diphosphate (R09397, EC 2.7.7.68). Catalysed by 2-phospho-L-lactate/phosphoenolpyruvate guanylyltransferase: MMP0117.
(4) (2S)-Lactyl-2-diphospho-5'-guanosine + 7,8-Didemethyl-8-hydroxy-5-deazariboflavin => Coenzyme F420-0. 7,8-Didemethyl-8-hydroxy-5-deazariboflavin + (2S)-Lactyl-2-diphospho-5'-guanosine <=> Coenzyme F420-0 + GMP (R09398, EC 2.7.8.28). Catalysed by LPPG:FO 2-phospho-L-lactate transferase: cofD (MMP0404).
(5) Coenzyme F420-0 => Coenzyme F420-1. Coenzyme F420-0 + GTP + L-Glutamate <=> Coenzyme F420-1 + GDP + Orthophosphate (R09399, EC 6.3.2.31). Catalysed by coenzyme F420-0:L-glutamate ligase / coenzyme F420-1:gamma-L-glutamate ligase: cofE (MMP0937).
(6) Coenzyme F420-1 => Coenzyme F420. Coenzyme F420-1 + GTP + L-Glutamate <=> Coenzyme F420 + GDP + Orthophosphate (R09400, EC 6.3.2.34). Catalysed by coenzyme F420-0:L-glutamate ligase / coenzyme F420-1:gamma-L-glutamate ligase: cofE.

Pyrimidine ribonucleotide biosynthesis, UMP => UDP/UTP,CDP/CTP (module M00052, complete in this genome)
(1) UMP <=> UDP. ATP + UMP <=> ADP + UDP (R00158, EC 2.7.4.22). Catalysed by uridylate kinase: pyrH (MMP0385).
(2) UDP <=> UTP. ATP + UDP <=> ADP + UTP (R00156, EC 2.7.4.6). Catalysed by nucleoside-diphosphate kinase: ndk (MMP0283).
(3) UTP => CTP. ATP + UTP + Ammonia <=> ADP + Orthophosphate + CTP (R00571, EC 6.3.4.2). Catalysed by CTP synthase: pyrG (MMP0893). Alternatively: ATP + UTP + L-Glutamine + H2O <=> ADP + Orthophosphate + CTP + L-Glutamate (R00573, EC 6.3.4.2). Catalysed by CTP synthase: pyrG.
(4) CTP <=> CDP. ATP + CDP <=> ADP + CTP (R00570, EC 2.7.4.6). Catalysed by nucleoside-diphosphate kinase: ndk.

Biotin biosynthesis, pimeloyl-ACP/CoA => biotin (module M00123, complete in this genome)
(1) Pimeloyl-[acyl-carrier protein] => 8-Amino-7-oxononanoate. Pimeloyl-[acyl-carrier protein] + L-Alanine <=> 8-Amino-7-oxononanoate + Acyl-carrier protein + CO2 (R10124, EC 2.3.1.47). Catalysed by 8-amino-7-oxononanoate synthase: bioF (MMP1574).
(2) New starting compound: Pimeloyl-CoA => 8-Amino-7-oxononanoate. Pimeloyl-CoA + L-Alanine <=> 8-Amino-7-oxononanoate + CoA + CO2 (R03210, EC 2.3.1.47). Catalysed by 8-amino-7-oxononanoate synthase: bioF.
(3) 8-Amino-7-oxononanoate => 7,8-Diaminononanoate. S-Adenosyl-L-methionine + 8-Amino-7-oxononanoate <=> S-Adenosyl-4-methylthio-2-oxobutanoate + 7,8-Diaminononanoate (R03231, EC 2.6.1.62). Catalysed by adenosylmethionine---8-amino-7-oxononanoate aminotransferase: MMP0865.
(4) 7,8-Diaminononanoate => Dethiobiotin. ATP + 7,8-Diaminononanoate + CO2 <=> ADP + Orthophosphate + Dethiobiotin (R03182, EC 6.3.3.3). Catalysed by dethiobiotin synthetase: bioD (MMP1573).
(5) Dethiobiotin => Biotin. Dethiobiotin + Sulfur donor + 2 S-Adenosyl-L-methionine + 2 e- + 2 H+ <=> Biotin + 2 L-Methionine + 2 5'-Deoxyadenosine (R01078, EC 2.8.1.6). Catalysed by biotin synthase: bioB (MMP0126), bioB (MMP1238).

Molybdenum cofactor biosynthesis, GTP => molybdenum cofactor (module M00880, complete in this genome)
(1) GTP => (8S)-3',8-Cyclo-7,8-dihydroguanosine 5'-triphosphate. GTP + S-Adenosyl-L-methionine + Reduced acceptor <=> (8S)-3',8-Cyclo-7,8-dihydroguanosine 5'-triphosphate + 5'-Deoxyadenosine + L-Methionine + Acceptor (R09394, EC 4.1.99.22). Catalysed by GTP 3',8-cyclase: moaA (MMP0571).
(2) (8S)-3',8-Cyclo-7,8-dihydroguanosine 5'-triphosphate => Precursor Z. (8S)-3',8-Cyclo-7,8-dihydroguanosine 5'-triphosphate + H2O <=> Precursor Z + Diphosphate (R11372, EC 4.6.1.17). Catalysed by cyclic pyranopterin monophosphate synthase: MMP1066.
(3) Precursor Z => Molybdopterin. Precursor Z + 2 Thiocarboxy-[sulfur-carrier protein] <=> Molybdopterin + 2 Sulfur-carrier protein (R09395, EC 2.8.1.12). Catalysed by molybdopterin synthase catalytic subunit: moaE (MMP1235).
(4) Molybdopterin => Adenylated molybdopterin. ATP + Molybdopterin <=> Diphosphate + Adenylated molybdopterin (R09726, EC 2.7.7.75). Catalysed by molybdopterin adenylyltransferase: moaB (MMP1485).
(5) Adenylated molybdopterin => Molybdoenzyme molybdenum cofactor. Adenylated molybdopterin + Molybdate <=> Molybdoenzyme molybdenum cofactor + AMP + H2O (R09735, EC 2.10.1.1). Catalysed by molybdopterin molybdotransferase: moeA (MMP0201), MoeA (MMP0513), MMP0545, MMP1619.

Thiamine biosynthesis, archaea, AIR (+ NAD+) => TMP/TPP (module M00896, complete in this genome)
(1) Glycine + NAD+ => ADP-5-ethyl-4-methylthiazole-2-carboxylate. NAD+ + Glycine + Hydrogen sulfide <=> Nicotinamide + ADP-5-ethyl-4-methylthiazole-2-carboxylate + 3 H2O (R12026, EC 2.4.2.59). Catalysed by sulfide-dependent adenosine diphosphate thiazole synthase: MMP1352.
(2) ADP-5-ethyl-4-methylthiazole-2-carboxylate => 2-(2-Carboxy-4-methylthiazol-5-yl)ethyl phosphate. Reaction R10711. No gene is listed for this step.
(3) New starting compound: Aminoimidazole ribotide => 4-Amino-2-methyl-5-(phosphooxymethyl)pyrimidine. Aminoimidazole ribotide + S-Adenosyl-L-methionine <=> 4-Amino-2-methyl-5-(phosphooxymethyl)pyrimidine + 5'-Deoxyadenosine + L-Methionine + Formate + CO (R03472, EC 4.1.99.17). Catalysed by phosphomethylpyrimidine synthase: thiC (MMP0187).
(4) 4-Amino-2-methyl-5-(phosphooxymethyl)pyrimidine => 4-Amino-5-hydroxymethyl-2-methylpyrimidine diphosphate. ATP + 4-Amino-2-methyl-5-(phosphooxymethyl)pyrimidine <=> ADP + 4-Amino-5-hydroxymethyl-2-methylpyrimidine diphosphate (R04509, EC 2.7.4.7). Catalysed by hydroxymethylpyrimidine kinase / phosphomethylpyrimidine kinase / thiamine-phosphate diphosphorylase: MMP1639.
(5) 4-Amino-5-hydroxymethyl-2-methylpyrimidine diphosphate + 2-(2-Carboxy-4-methylthiazol-5-yl)ethyl phosphate => Thiamin monophosphate. 4-Amino-5-hydroxymethyl-2-methylpyrimidine diphosphate + 2-(2-Carboxy-4-methylthiazol-5-yl)ethyl phosphate <=> Thiamin monophosphate + Diphosphate + CO2 (R10712, EC 2.5.1.3). Catalysed by thiamine-phosphate pyrophosphorylase: thiE (MMP1139); hydroxymethylpyrimidine kinase / phosphomethylpyrimidine kinase / thiamine-phosphate diphosphorylase: MMP1639.
(6) Thiamin monophosphate => Thiamin diphosphate. ATP + Thiamin monophosphate <=> ADP + Thiamin diphosphate (R00617, EC 2.7.4.16). Catalysed by thiamine-monophosphate kinase: MMP1124.

Coenzyme M biosynthesis (module M00358, complete in this genome)
(1) Phosphoenolpyruvate => (2R)-O-Phospho-3-sulfolactate. (2R)-O-Phospho-3-sulfolactate <=> Sulfite + Phosphoenolpyruvate (R07476, EC 4.4.1.19). Catalysed by phosphosulfolactate synthase: comA (MMP0273).
(2) (2R)-O-Phospho-3-sulfolactate => (2R)-3-Sulfolactate. (2R)-O-Phospho-3-sulfolactate + H2O <=> (2R)-3-Sulfolactate + Orthophosphate (R05789, EC 3.1.3.71). Catalysed by 2-phosphosulfolactate phosphatase: comB (MMP0161).
(3) (2R)-3-Sulfolactate => 3-Sulfopyruvate. (2R)-3-Sulfolactate + NAD+ <=> 3-Sulfopyruvate + NADH + H+ (R07136, EC 1.1.1.337). Catalysed by L-2-hydroxycarboxylate dehydrogenase (NAD+): comC (MMP1133).
(4) 3-Sulfopyruvate => Sulfoacetaldehyde. 3-Sulfopyruvate <=> Sulfoacetaldehyde + CO2 (R05774, EC 4.1.1.79). Catalysed by sulfopyruvate decarboxylase subunit alpha: comD (MMP0411); sulfopyruvate decarboxylase subunit beta: comE (MMP1689).
(5) Sulfoacetaldehyde => Coenzyme M. Reaction R09153. No gene is listed for this step.

Adenine ribonucleotide biosynthesis, IMP => ADP,ATP (module M00049, complete in this genome)
(1) IMP => N6-(1,2-Dicarboxyethyl)-AMP. GTP + IMP + L-Aspartate <=> GDP + Orthophosphate + N6-(1,2-Dicarboxyethyl)-AMP (R01135, EC 6.3.4.4). Catalysed by adenylosuccinate synthase: purA (MMP1432).
(2) N6-(1,2-Dicarboxyethyl)-AMP => AMP. N6-(1,2-Dicarboxyethyl)-AMP <=> Fumarate + AMP (R01083, EC 4.3.2.2). Catalysed by adenylosuccinate lyase: purB (MMP0971).
(3) AMP => ADP. ATP + AMP <=> 2 ADP (R00127, EC 2.7.4.3). Catalysed by adenylate kinase: adkA (MMP1031); adenylate kinase: MMP1534.
(4) ADP => ATP. ATP + NDP <=> ADP + Nucleoside triphosphate (R00331, EC 2.7.4.6). Catalysed by nucleoside-diphosphate kinase: ndk.

Cobalamin biosynthesis, aerobic, uroporphyrinogen III => precorrin 2 => cobyrinate a,c-diamide (module M00925, partly present)
(1) Uroporphyrinogen III => Precorrin 2. Reaction R03194 (cobA), as in step 1 of module M00924.
(2) Precorrin 2 => Precorrin 3A. S-Adenosyl-L-methionine + Precorrin 2 <=> S-Adenosyl-L-homocysteine + Precorrin 3A + H+ (R03948, EC 2.1.1.130). Catalysed by precorrin-2/cobalt-factor-2 C20-methyltransferase: cbiL.
(3) Precorrin 3A => Precorrin 3B. Reaction R05217. No gene is listed for this step.
(4) Precorrin 3B => Precorrin 4. S-Adenosyl-L-methionine + Precorrin 3B <=> S-Adenosyl-L-homocysteine + Precorrin 4 (R05180, EC 2.1.1.131). Catalysed by precorrin-3B C17-methyltransferase / cobalt-factor III methyltransferase: cbiH.
(5) Precorrin 4 => Precorrin 5. S-Adenosyl-L-methionine + Precorrin 4 <=> S-Adenosyl-L-homocysteine + Precorrin 5 (R05181, EC 2.1.1.133). Catalysed by precorrin-4/cobalt-precorrin-4 C11-methyltransferase: cbiF.
(6) Precorrin 5 => Precorrin 6X. Reaction R05219. No gene is listed for this step.
(7) Precorrin 6X => Precorrin 6Y. Precorrin 6Y + NADP+ <=> Precorrin 6X + NADPH + H+ (R05150, EC 1.3.1.54). Catalysed by precorrin-6A/cobalt-precorrin-6A reductase: cbiJ.
(8) Precorrin 6Y => Precorrin 8X. Reaction R05149. No gene is listed for this step.
(9) Precorrin 8X <=> Hydrogenobyrinate (R05177, EC 5.4.99.61). Catalysed by precorrin-8X/cobalt-precorrin-8 methylmutase: cbiC.
(10) Hydrogenobyrinate => Hydrogenobyrinate a,c diamide. Hydrogenobyrinate + 2 L-Glutamine + 2 ATP + 2 H2O <=> Hydrogenobyrinate a,c diamide + 2 Orthophosphate + 2 L-Glutamate + 2 ADP (R05224, EC 6.3.5.9). Catalysed by cobyrinic acid a,c-diamide synthase: cbiA.
(11) Hydrogenobyrinate a,c diamide => Cob(II)yrinate a,c diamide. Hydrogenobyrinate a,c diamide + Cobalt ion + ATP + H2O <=> Cob(II)yrinate a,c diamide + Orthophosphate + ADP + H+ (R05227, EC 6.6.1.2). Catalysed by cobaltochelatase CobN: MMP0493.

Heme biosynthesis, plants and bacteria, glutamate => heme (module M00121, partly present)
(1) L-Glutamate => L-Glutamyl-tRNA(Glu). tRNA(Glu) + L-Glutamate + ATP <=> L-Glutamyl-tRNA(Glu) + Diphosphate + AMP (R05578, EC 6.1.1.17). Catalysed by glutamyl-tRNA synthetase: gltX (MMP1011).
(2) L-Glutamyl-tRNA(Glu) => (S)-4-Amino-5-oxopentanoate. L-Glutamyl-tRNA(Glu) + NADPH + H+ <=> (S)-4-Amino-5-oxopentanoate + tRNA(Glu) + NADP+ (R04109, EC 1.2.1.70). Catalysed by glutamyl-tRNA reductase: gtrA_(hemA) (MMP0088).
(3) (S)-4-Amino-5-oxopentanoate => 5-Aminolevulinate. 5-Aminolevulinate <=> (S)-4-Amino-5-oxopentanoate (R02272, EC 5.4.3.8). Catalysed by glutamate-1-semialdehyde 2,1-aminomutase: hemL (MMP0224).
(4) 5-Aminolevulinate => Porphobilinogen. 2 5-Aminolevulinate <=> Porphobilinogen + 2 H2O (R00036, EC 4.2.1.24). Catalysed by porphobilinogen synthase: hemB (MMP1258).
(5) Porphobilinogen => Hydroxymethylbilane. 4 Porphobilinogen + H2O <=> Hydroxymethylbilane + 4 Ammonia (R00084, EC 2.5.1.61). Catalysed by hydroxymethylbilane synthase: hemC (MMP0872).
(6) Hydroxymethylbilane => Uroporphyrinogen III. Hydroxymethylbilane <=> Uroporphyrinogen III + H2O (R03165, EC 4.2.1.75). Catalysed by uroporphyrinogen-III synthase: hemD (MMP0394).
(7) Uroporphyrinogen III => Coproporphyrinogen III. Uroporphyrinogen III <=> Coproporphyrinogen III + 4 CO2 (R03197, EC 4.1.1.37). Catalysed by uroporphyrinogen decarboxylase: mtaA (MMP0830), mtaA (MMP1150).
(8) Coproporphyrinogen III => Protoporphyrinogen IX. Reaction R03220 or R06895. No gene is listed for this step.
(9) Protoporphyrinogen IX => Protoporphyrin. Reaction R03222 or R09489 or R12605. No gene is listed for this step.
(10) Protoporphyrin => Heme. Reaction R00310. No gene is listed for this step.

Coenzyme A biosynthesis, archaea, 2-oxoisovalerate => 4-phosphopantoate => CoA (module M00914, partly present)
(1) 3-Methyl-2-oxobutanoic acid => 2-Dehydropantoate. Reaction R01226. No gene is listed for this step.
(2) 2-Dehydropantoate => (R)-Pantoate. (R)-Pantoate + NADP+ <=> 2-Dehydropantoate + NADPH + H+ (R02472, EC 1.1.1.169). Catalysed by 2-dehydropantoate 2-reductase: MMP0672.
(3) (R)-Pantoate => (R)-4-Phosphopantoate. ATP + (R)-Pantoate <=> ADP + (R)-4-Phosphopantoate (R09378, EC 2.7.1.169). Catalysed by pantoate kinase: MMP0398.
(4) (R)-4-Phosphopantoate => D-4'-Phosphopantothenate. ATP + (R)-4-Phosphopantoate + beta-Alanine <=> AMP + Diphosphate + D-4'-Phosphopantothenate (R09379, EC 6.3.2.36). Catalysed by 4-phosphopantoate---beta-alanine ligase: MMP1306.
(5) D-4'-Phosphopantothenate => (R)-4'-Phosphopantothenoyl-L-cysteine. CTP + D-4'-Phosphopantothenate + L-Cysteine <=> CMP + Diphosphate + (R)-4'-Phosphopantothenoyl-L-cysteine (R04231, EC 6.3.2.5). Catalysed by phosphopantothenoylcysteine decarboxylase / phosphopantothenate---cysteine ligase: MMP1606.
(6) (R)-4'-Phosphopantothenoyl-L-cysteine => Pantetheine 4'-phosphate. (R)-4'-Phosphopantothenoyl-L-cysteine <=> Pantetheine 4'-phosphate + CO2 (R03269, EC 4.1.1.36). Catalysed by phosphopantothenoylcysteine decarboxylase / phosphopantothenate---cysteine ligase: MMP1606.
(7) Pantetheine 4'-phosphate => Dephospho-CoA. ATP + Pantetheine 4'-phosphate <=> Diphosphate + Dephospho-CoA (R03035, EC 2.7.7.3). Catalysed by pantetheine-phosphate adenylyltransferase: coaD (MMP1093).
(8) Dephospho-CoA => CoA. GTP + Dephospho-CoA <=> GDP + CoA (R12608, EC 2.7.1.237). Catalysed by GTP-dependent dephospho-CoA kinase: MMP0442.

NAD biosynthesis, aspartate => quinolinate => NAD (module M00115, partly present)
(1) L-Aspartate => Iminoaspartate. L-Aspartate + NAD+ <=> Iminoaspartate + NADH + H+ (R07410, EC 1.4.1.21). Catalysed by aspartate dehydrogenase: MMP0737. Alternatively: L-Aspartate + NADP+ <=> Iminoaspartate + NADPH + H+ (R07407, EC 1.4.1.21). Catalysed by aspartate dehydrogenase: MMP0737.
(2) Iminoaspartate => Quinolinate. Quinolinate + 2 H2O + Orthophosphate <=> Iminoaspartate + Glycerone phosphate (R04292, EC 2.5.1.72). Catalysed by quinolinate synthase: nadA (MMP1242).
(3) Quinolinate => Nicotinate D-ribonucleotide. Nicotinate D-ribonucleotide + Diphosphate + CO2 <=> Quinolinate + 5-Phospho-alpha-D-ribose 1-diphosphate (R03348, EC 2.4.2.19). Catalysed by nicotinate-nucleotide pyrophosphorylase (carboxylating): nadC (MMP0877).
(4) Nicotinate D-ribonucleotide => Deamino-NAD+. Reaction R03005. No gene is listed for this step.
(5) Deamino-NAD+ => NAD+. ATP + Deamino-NAD+ + Ammonia <=> AMP + Diphosphate + NAD+ (R00189, EC 6.3.1.5). Catalysed by NAD+ synthase: MMP1349.

Riboflavin biosynthesis, fungi, GTP => riboflavin/FMN/FAD (module M00911, partly present)
(1) GTP => 2,5-Diamino-6-(5-phospho-D-ribosylamino)pyrimidin-4(3H)-one. Reaction R00425. No gene is listed for this step.
(2) 2,5-Diamino-6-(5-phospho-D-ribosylamino)pyrimidin-4(3H)-one => 2,5-Diamino-6-(5-phospho-D-ribitylamino)pyrimidin-4(3H)-one. 2,5-Diamino-6-(5-phospho-D-ribosylamino)pyrimidin-4(3H)-one + NADH + H+ <=> 2,5-Diamino-6-(5-phospho-D-ribitylamino)pyrimidin-4(3H)-one + NAD+ (R09375, EC 1.1.1.302). Catalysed by 2,5-diamino-6-(ribosylamino)-4(3H)-pyrimidinone 5'-phosphate reductase: MMP1348. Alternatively: 2,5-Diamino-6-(5-phospho-D-ribosylamino)pyrimidin-4(3H)-one + NADPH + H+ <=> 2,5-Diamino-6-(5-phospho-D-ribitylamino)pyrimidin-4(3H)-one + NADP+ (R09376, EC 1.1.1.302). Catalysed by 2,5-diamino-6-(ribosylamino)-4(3H)-pyrimidinone 5'-phosphate reductase: MMP1348.
(3) 2,5-Diamino-6-(5-phospho-D-ribitylamino)pyrimidin-4(3H)-one => 5-Amino-6-(5'-phospho-D-ribitylamino)uracil. Reaction R09377. No gene is listed for this step.
(4) 5-Amino-6-(5'-phospho-D-ribitylamino)uracil => 5-Amino-6-(1-D-ribitylamino)uracil. Reaction R07280. No gene is listed for this step.
(5) New starting compound: D-Ribulose 5-phosphate => L-3,4-Dihydroxybutan-2-one 4-phosphate. D-Ribulose 5-phosphate <=> L-3,4-Dihydroxybutan-2-one 4-phosphate + Formate (R07281, EC 4.1.99.12). Catalysed by 3,4-dihydroxy 2-butanone 4-phosphate synthase: ribB (MMP0183).
(6) 5-Amino-6-(1-D-ribitylamino)uracil + L-3,4-Dihydroxybutan-2-one 4-phosphate => 6,7-Dimethyl-8-(D-ribityl)lumazine. 5-Amino-6-(1-D-ribitylamino)uracil + L-3,4-Dihydroxybutan-2-one 4-phosphate <=> 6,7-Dimethyl-8-(D-ribityl)lumazine + 2 H2O + Orthophosphate (R04457, EC 2.5.1.78). Catalysed by 6,7-dimethyl-8-ribityllumazine synthase: MMP0050.
(7) 6,7-Dimethyl-8-(D-ribityl)lumazine => Riboflavin. 2 6,7-Dimethyl-8-(D-ribityl)lumazine <=> Riboflavin + 5-Amino-6-(1-D-ribitylamino)uracil (R00066, EC 2.5.1.9). Catalysed by riboflavin synthase: ribC (MMP0180).
(8) Riboflavin => FMN. Reaction R00549. No gene is listed for this step.
(9) FMN => FAD. Reaction R00161. No gene is listed for this step.

Methanofuran biosynthesis (module M00935, partly present)
(1) D-Glyceraldehyde 3-phosphate => (5-Formylfuran-3-yl)methyl phosphate. (5-Formylfuran-3-yl)methyl phosphate + Orthophosphate + 2 H2O <=> 2 D-Glyceraldehyde 3-phosphate (R10935, EC 4.2.3.153). Catalysed by (5-formylfuran-3-yl)methyl phosphate synthase: MMP0708.
(2) (5-Formylfuran-3-yl)methyl phosphate => [5-(Aminomethyl)furan-3-yl]methyl phosphate. Reaction R11038. No gene is listed for this step.
(3) [5-(Aminomethyl)furan-3-yl]methyl phosphate => [5-(Aminomethyl)furan-3-yl]methyl diphosphate. [5-(Aminomethyl)furan-3-yl]methyl phosphate + ATP <=> [5-(Aminomethyl)furan-3-yl]methyl diphosphate + ADP (R11039, EC 2.7.4.31). Catalysed by 5-(aminomethyl)-3-furanmethanol phosphate kinase: MMP1399.
(4) New starting compound: L-Tyrosine => Tyramine. L-Tyrosine <=> Tyramine + CO2 (R00736, EC 4.1.1.25). Catalysed by tyrosine decarboxylase / aspartate 1-decarboxylase: MMP0131.
(5) Tyramine => gamma-Glutamyltyramine. ATP + Tyramine + L-Glutamate <=> ADP + Orthophosphate + gamma-Glutamyltyramine (R10902, EC 6.3.4.24). Catalysed by tyramine---L-glutamate ligase: MMP0564.
(6) [5-(Aminomethyl)furan-3-yl]methyl diphosphate + gamma-Glutamyltyramine => (4-{4-[2-(gamma-L-Glutamylamino)ethyl]phenoxymethyl}furan-2-yl)methanamine. [5-(Aminomethyl)furan-3-yl]methyl diphosphate + gamma-Glutamyltyramine <=> (4-{4-[2-(gamma-L-Glutamylamino)ethyl]phenoxymethyl}furan-2-yl)methanamine + Diphosphate (R11040, EC 2.5.1.131). Catalysed by (4-(4-[2-(gamma-L-glutamylamino)ethyl]phenoxymethyl)furan-2-yl)methanamine synthase: MMP0072.

Coenzyme F430 biosynthesis, sirohydrochlorin => coenzyme F430 (module M00836, partly present)
(1) Sirohydrochlorin => Nickel-sirohydrochlorin. Sirohydrochlorin + Nickel(2+) <=> Nickel-sirohydrochlorin + 2 H+ (R11626, EC 4.99.1.11). Catalysed by sirohydrochlorin cobalto/nickelchelatase: cbiX(s).
(2) Nickel-sirohydrochlorin => Nickel-sirohydrochlorin a,c-diamide. Reaction R11627. No gene is listed for this step.
(3) Nickel-sirohydrochlorin a,c-diamide => 15,17(3)-Seco-F430-17(3)-acid. ATP + Nickel-sirohydrochlorin a,c-diamide + 3 Reduced acceptor + H2O <=> ADP + Orthophosphate + 15,17(3)-Seco-F430-17(3)-acid + 3 Acceptor (R11628, EC 6.3.3.7). Catalysed by Ni-sirohydrochlorin a,c-diamide reductive cyclase subunit CfbD: MMP0428.
(4) 15,17(3)-Seco-F430-17(3)-acid => Coenzyme F430. 15,17(3)-Seco-F430-17(3)-acid + ATP <=> Coenzyme F430 + ADP + Orthophosphate (R11629, EC 6.4.1.9). Catalysed by coenzyme F430 synthetase: MMP0173.

Further reactions
Adenylyl-[sulfur-carrier protein] => Thiocarboxy-[sulfur-carrier protein]. [Enzyme]-S-sulfanylcysteine + Adenylyl-[sulfur-carrier protein] + Reduced acceptor <=> AMP + Thiocarboxy-[sulfur-carrier protein] + [Enzyme]-cysteine + Acceptor (R07461, EC 2.8.1.4). Catalysed by tRNA uracil 4-sulfurtransferase: MMP1354.
4-Hydroxy-3-polyprenylbenzoate => 2-Polyprenylphenol. 2-Polyprenylphenol + CO2 <=> 4-Hydroxy-3-polyprenylbenzoate (R04985, EC 4.1.1.98). Catalysed by flavin prenyltransferase: MMP1552.
Adenosyl cobyrinate a,c diamide => Adenosyl cobyrinate hexaamide. Adenosyl cobyrinate a,c diamide + 4 L-Glutamine + 4 ATP + 4 H2O <=> Adenosyl cobyrinate hexaamide + 4 L-Glutamate + 4 Orthophosphate + 4 ADP (R05225, EC 6.3.5.10). Catalysed by adenosylcobyric acid synthase: MMP1215.
Adenosyl cobyrinate hexaamide => Adenosyl cobinamide. ATP + Adenosyl cobyrinate hexaamide + (R)-1-Aminopropan-2-ol <=> ADP + Orthophosphate + Adenosyl cobinamide (R07302, EC 6.3.1.10). Catalysed by adenosylcobinamide-phosphate synthase: chiB (MMP0951).
Adenosyl cobyrinate hexaamide => Adenosyl cobinamide phosphate. Adenosyl cobyrinate hexaamide + D-1-Aminopropan-2-ol O-phosphate + ATP <=> Adenosyl cobinamide phosphate + ADP + Orthophosphate (R06529, EC 6.3.1.10). Catalysed by adenosylcobinamide-phosphate synthase: chiB.
Adenosine-GDP-cobinamide + alpha-Ribazole => Cobamide coenzyme. Cobamide coenzyme + GMP <=> Adenosine-GDP-cobinamide + alpha-Ribazole (R05223, EC 2.7.8.26). Catalysed by adenosylcobinamide-GDP ribazoletransferase: cobS (MMP0938).
D-Glucose 1-phosphate => UDP-glucose. UTP + D-Glucose 1-phosphate <=> Diphosphate + UDP-glucose (R00289, EC 2.7.7.9). Catalysed by UTP--glucose-1-phosphate uridylyltransferase: MMP1091.
Pimelate => Pimeloyl-CoA. ATP + Pimelate + CoA <=> AMP + Diphosphate + Pimeloyl-CoA (R03209, EC 6.2.1.14). Catalysed by 6-carboxyhexanoate--CoA ligase: bioW (MMP1575).
L-Valine <=> 3-Methyl-2-oxobutanoic acid. L-Valine + 2-Oxoglutarate <=> 3-Methyl-2-oxobutanoic acid + L-Glutamate (R01214, EC 2.6.1.42). Catalysed by branched-chain amino acid aminotransferase: MMP0132.
L-Aspartate => beta-Alanine. L-Aspartate <=> beta-Alanine + CO2 (R00489, EC 4.1.1.11). Catalysed by tyrosine decarboxylase / aspartate 1-decarboxylase: MMP0131.
8-Amino-7-(carboxyamino)nonanoate => Dethiobiotin. 8-Amino-7-(carboxyamino)nonanoate + ATP <=> Dethiobiotin + ADP + Orthophosphate (R12934, EC 6.3.3.3). Catalysed by dethiobiotin synthetase: bioD.
D-Ribose 5-phosphate + D-Glyceraldehyde 3-phosphate + L-Glutamine => Pyridoxal phosphate. D-Ribose 5-phosphate + D-Glyceraldehyde 3-phosphate + L-Glutamine <=> Pyridoxal phosphate + L-Glutamate + 3 H2O + Orthophosphate (R10089, EC 4.3.3.6). Catalysed by pyridoxal 5'-phosphate synthase pdxS subunit: MMP0103; pyridoxal 5'-phosphate synthase pdxT subunit: MMP1656.
7,8-Dihydroneopterin 3'-triphosphate => 6-Pyruvoyltetrahydropterin. 7,8-Dihydroneopterin 3'-triphosphate <=> 6-Pyruvoyltetrahydropterin + Triphosphate (R04286, EC 4.2.3.12). Catalysed by 6-pyruvoyltetrahydropterin/6-carboxytetrahydropterin synthase: MMP1250.
4-Methyl-5-(2-phosphooxyethyl)thiazole + 4-Amino-5-hydroxymethyl-2-methylpyrimidine diphosphate => Thiamin monophosphate. 4-Amino-5-hydroxymethyl-2-methylpyrimidine diphosphate + 4-Methyl-5-(2-phosphooxyethyl)thiazole <=> Diphosphate + Thiamin monophosphate (R03223, EC 2.5.1.3). Catalysed by thiamine-phosphate pyrophosphorylase: thiE; hydroxymethylpyrimidine kinase / phosphomethylpyrimidine kinase / thiamine-phosphate diphosphorylase: MMP1639.
NAD+ => NADP+. ATP + NAD+ <=> ADP + NADP+ (R00104, EC 2.7.1.23). Catalysed by NAD+ kinase: MMP1489.
6-Hydroxymethyl-7,8-dihydropterin diphosphate => N-[(7,8-Dihydropterin-6-yl)methyl]-4-(beta-D-ribofuranosyl)aniline 5'-phosphate. 6-Hydroxymethyl-7,8-dihydropterin diphosphate + 4-(beta-D-Ribofuranosyl)aniline 5'-phosphate <=> N-[(7,8-Dihydropterin-6-yl)methyl]-4-(beta-D-ribofuranosyl)aniline 5'-phosphate + Diphosphate (R10339, EC 2.5.1.105). Catalysed by 7,8-dihydropterin-6-yl-methyl-4-(beta-D-ribofuranosyl)aminobenzene 5'-phosphate synthase: MMP0581.
4-Amino-5-hydroxymethyl-2-methylpyrimidine => 4-Amino-2-methyl-5-(phosphooxymethyl)pyrimidine. ATP + 4-Amino-5-hydroxymethyl-2-methylpyrimidine <=> ADP + 4-Amino-2-methyl-5-(phosphooxymethyl)pyrimidine (R03471, EC 2.7.1.49). Catalysed by hydroxymethylpyrimidine kinase / phosphomethylpyrimidine kinase / thiamine-phosphate diphosphorylase: MMP1639.
5-(2-Hydroxyethyl)-4-methylthiazole => 4-Methyl-5-(2-phosphooxyethyl)thiazole. ATP + 5-(2-Hydroxyethyl)-4-methylthiazole <=> ADP + 4-Methyl-5-(2-phosphooxyethyl)thiazole (R04448, EC 2.7.1.50). Catalysed by hydroxyethylthiazole kinase: thiM (MMP1138).
Enzyme N6-(dihydrolipoyl)lysine <=> Enzyme N6-(lipoyl)lysine. Enzyme N6-(dihydrolipoyl)lysine + NAD+ <=> Enzyme N6-(lipoyl)lysine + NADH + H+ (R07618, EC 1.8.1.4). Catalysed by dihydrolipoyl dehydrogenase: MMP1332.
L-Methionine => S-Adenosyl-L-methionine. Orthophosphate + Diphosphate + S-Adenosyl-L-methionine <=> ATP + L-Methionine + H2O (R00177, EC 2.5.1.6). Catalysed by S-adenosylmethionine synthetase: MMP1640.
5,6,7,8-Tetrahydromethanopterin => Tetrahydrosarcinapterin. ATP + 5,6,7,8-Tetrahydromethanopterin + L-Glutamate <=> ADP + Orthophosphate + Tetrahydrosarcinapterin (R09594, EC 6.3.2.33). Catalysed by tetrahydromethanopterin:alpha-L-glutamate ligase: MMP0702.

Modules complete in this genome
Coenzyme M biosynthesis (M00358)
Adenine ribonucleotide biosynthesis, IMP => ADP,ATP (M00049)
De novo pyrimidine biosynthesis, glutamine (+ PRPP) => UMP (M00051)
Pyrimidine ribonucleotide biosynthesis, UMP => UDP/UTP,CDP/CTP (M00052)
F420 biosynthesis, archaea (M00378)
Biotin biosynthesis, pimeloyl-ACP/CoA => biotin (M00123)
2-Oxocarboxylic acid chain extension, 2-oxoglutarate => 2-oxoadipate => 2-oxopimelate => 2-oxosuberate (M00608)
Biotin biosynthesis, BioW pathway, pimelate => pimeloyl-CoA => biotin (M00577)
Molybdenum cofactor biosynthesis, GTP => molybdenum cofactor (M00880)
Pyridoxal phosphate biosynthesis, R5P + glyceraldehyde-3P + glutamine => pyridoxal-P (M00916)
Thiamine biosynthesis, archaea, AIR (+ NAD+) => TMP/TPP (M00896)
Cobalamin biosynthesis, anaerobic, uroporphyrinogen III => sirohydrochlorin => cobyrinate a,c-diamide (M00924)
